iCdJ794_metdraw (csbl/Jenior_CdifficileGENRE_2021): Cysteine and methionine metabolism
Organism: Clostridioides difficile 630
19 reactions and 21 genes.
The model file names no subsystems; reactions are grouped by the subsystem or pathway that their identifiers have in BiGG, VMH, KEGG or MetaCyc, so a group may be only a fragment of its pathway.

1. acetyl-CoA:L-serine O-acetyltransferase (rxn00423_c), EC 2.3.1.30
   Acetyl-CoA + L-Serine -> CoA + O-Acetyl-L-serine  (cytosol)
   Genes: 272563.8.peg.1671

2. O3-acetyl-L-serine:hydrogen-sulfide 2-amino-2-carboxyethyltransferase (rxn00649_c), EC 2.5.1.47, 2.5.1.65
   H2S + O-Acetyl-L-serine -> L-Cysteine + Acetate  (cytosol)
   Genes: 272563.8.peg.1670

3. L-Cysteine hydrogen-sulfide-lyase (deaminating; pyruvate-forming) (rxn00566_c), EC 4.1.99.1, 4.4.1.1, 4.4.1.28
   H2O + L-Cysteine -> H2S + NH3 + H+ + Pyruvate  (cytosol)
   Genes: 272563.8.peg.2821 or 272563.8.peg.2860

4. 3-Mercaptopyruvate:cyanide sulfurtransferase (rxn02229_c), EC 2.8.1.2
   Mercaptopyruvate + Sulfite <-> H2S2O3 + Pyruvate  (cytosol)
   Genes: 272563.8.peg.318

5. 3-sulfolactate bisulfite-lyase (rxn07449_c), EC 4.4.1.24
   3-Sulfolactate <-> Sulfite + Pyruvate  (cytosol)
   Genes: 272563.8.peg.1191

6. O-acetyl-L-homoserine acetate-lyase (L-homocysteine forming) (rxn06078_c)
   H2S2O3 + O-Acetyl-L-homoserine + trdrd -> Acetate + Sulfite + H+ + Homocysteine + trdox  (cytosol)
   Genes: 272563.8.peg.1916

7. 5-Methyltetrahydrofolate:L-homocysteine S-methyltransferase (rxn00693_c), EC 2.1.1.13
   Homocysteine + 5-Methyltetrahydrofolate <-> Tetrahydrofolate + L-Methionine  (cytosol)
   Genes: (272563.8.peg.1815 or 272563.8.peg.3768) or 272563.8.peg.3769

8. ATP:L-methionine S-adenosyltransferase (rxn00126_c), EC 2.5.1.6
   H2O + L-Methionine + ATP -> H+ + PPi + Phosphate + S-Adenosyl-L-methionine  (cytosol)
   Genes: 272563.8.peg.146

9. S-adenosyl-L-methionine carboxy-lyase [(5-deoxy-5-adenosyl)(3-aminopropyl)methylsulfonium-forming] (rxn00127_c), EC 4.1.1.50
   H+ + S-Adenosyl-L-methionine -> CO2 + S-Adenosylmethioninamine  (cytosol)
   Genes: 272563.8.peg.928

10. S-Adenosylmethioninamine:putrescine 3-aminopropyltransferase (rxn01406_c), EC 2.5.1.16
   S-Adenosylmethioninamine + Putrescine -> Spermidine + H+ + 5-Methylthioadenosine  (cytosol)
   Genes: 272563.8.peg.929

11. Methylthioadenosine methylthioribohydrolase (rxn01021_c), EC 3.2.2.16, 3.2.2.9
   5-Methylthioadenosine + H2O <-> Adenine + 5-Methylthio-D-ribose  (cytosol)
   Genes: (272563.8.peg.2697 or 272563.8.peg.2734) and (272563.8.peg.2697 or 272563.8.peg.2734)

12. S-Adenosyl-L-homocysteine homocysteinylribohydrolase (rxn00143_c), EC 3.2.2.9
   H2O + S-Adenosyl-homocysteine <-> S-Ribosylhomocysteine + Adenine  (cytosol)
   Genes: (272563.8.peg.2697 or 272563.8.peg.2734) and (272563.8.peg.2697 or 272563.8.peg.2734)

13. S-Adenosyl-L-homocysteine hydrolase (rxn00141_c), EC 3.3.1.1
   H2O + S-Adenosyl-homocysteine <-> Adenosine + Homocysteine  (cytosol)
   Genes: 272563.8.peg.1498 or 272563.8.peg.3805

14. O-acetyl-L-homoserine:hydrogen sulfide S-(3-amino-3-carboxypropyl)transferase (rxn00952_c), EC 2.5.1.49, 4.2.99.10
   O-Acetyl-L-homoserine + H2S -> Acetate + Homocysteine  (cytosol)
   Genes: 272563.8.peg.1916

15. O4-succinyl-L-homoserine:hydrogen sulfide S-(3-amino-3-carboxypropyl)transferase (rxn05957_c), EC 2.5.1.-, 2.5.1.48
   O-Succinyl-L-homoserine + 2 H+ + H2S -> Succinate + Homocysteine  (cytosol)
   Genes: 272563.8.peg.1916

16. Acetyl-CoA:L-homoserine O-acetyltransferase (rxn01303_c), EC 2.3.1.31
   L-Homoserine + Acetyl-CoA -> CoA + O-Acetyl-L-homoserine  (cytosol)
   Genes: 272563.8.peg.2138

17. 3-Mercaptolactate:NAD+ oxidoreductase (rxn02228_c), EC 1.1.1.27
   NAD + 3-Mercaptolactate <-> Mercaptopyruvate + H+ + NADH  (cytosol)
   Genes: 272563.8.peg.2278

18. rxn01905 (rxn01905_c), EC 1.4.1.-
   H2O + NAD + 3-Sulfinoalanine <-> H+ + NH3 + NADH + 3-Sulfinopyruvate  (cytosol)
   Genes: 272563.8.peg.466

19. Succinyl-CoA:L-homoserine O-succinyltransferase (rxn01304_c), EC 2.3.1.46
   L-Homoserine + Succinyl-CoA -> CoA + O-Succinyl-L-homoserine  (cytosol)
   Genes: 272563.8.peg.1917

Genes: 272563.8.peg.1671, 272563.8.peg.2697, 272563.8.peg.2734, 272563.8.peg.1670, 272563.8.peg.1916, 272563.8.peg.2821, 272563.8.peg.2860, 272563.8.peg.146, 272563.8.peg.318, 272563.8.peg.2138, 272563.8.peg.2278, 272563.8.peg.1191, 272563.8.peg.466, 272563.8.peg.1815, 272563.8.peg.3768, 272563.8.peg.3769, 272563.8.peg.929, 272563.8.peg.1498, 272563.8.peg.3805, 272563.8.peg.1917, 272563.8.peg.928